One subsystem of OAcetModel (HelgeMonsson/MasterThesis), a genome-scale metabolic model of Escherichia coli str. K-12 substr. MG1655: 12 reactions and 14 genes.
The model file names no subsystems; reactions are grouped by the subsystem or pathway that their identifiers have in BiGG, VMH, KEGG or MetaCyc, so a group may be only a fragment of its pathway.

1. Glucose 6-phosphate dehydrogenase, EC 1.1.1.363, 1.1.1.49
   D-Glucose 6-phosphate + NADP+ <-> 6-phospho-D-glucono-1,5-lactone + H+ + NADPH  (cytosol)
   Genes: zwf [b1852]

2. 6-phosphogluconolactonase, EC 3.1.1.31
   6-phospho-D-glucono-1,5-lactone + H2O -> 6-Phospho-D-gluconate + H+  (cytosol)
   Genes: pgl [b0767]

3. 6-phosphogluconate dehydratase, EC 4.2.1.12
   6-Phospho-D-gluconate -> 2-Dehydro-3-deoxy-D-gluconate 6-phosphate + H2O  (cytosol)
   Genes: edd [b1851]

4. 2-dehydro-3-deoxy-phosphogluconate aldolase, EC 4.1.2.14, 4.1.2.55
   2-Dehydro-3-deoxy-D-gluconate 6-phosphate -> Glyceraldehyde 3-phosphate + Pyruvate  (cytosol)
   Genes: eda [b1850]

5. Transaldolase, EC 2.2.1.2
   Glyceraldehyde 3-phosphate + Sedoheptulose 7-phosphate <-> D-Erythrose 4-phosphate + D-Fructose 6-phosphate  (cytosol)
   Genes: talB [b0008] or talA [b2464]

6. Sedoheptulose 1,7-bisphosphate D-glyceraldehyde-3-phosphate-lyase, EC 4.1.2, 4.1.2.13
   Sedoheptulose 1,7-bisphosphate <-> Dihydroxyacetone phosphate + D-Erythrose 4-phosphate  (cytosol)
   Genes: fbaA [b2925]

7. Transketolase, EC 2.2.1.1
   D-Erythrose 4-phosphate + D-Xylulose 5-phosphate <-> D-Fructose 6-phosphate + Glyceraldehyde 3-phosphate  (cytosol)
   Genes: tktA [b2935] or tktB [b2465]

8. Transketolase, EC 2.2.1.1
   Alpha-D-Ribose 5-phosphate + D-Xylulose 5-phosphate <-> Glyceraldehyde 3-phosphate + Sedoheptulose 7-phosphate  (cytosol)
   Genes: tktA [b2935] or tktB [b2465]

9. Phosphofructokinase (s7p), EC 2.7.1, 2.7.1.11
   ATP + Sedoheptulose 7-phosphate -> ADP + H+ + Sedoheptulose 1,7-bisphosphate  (cytosol)
   Genes: pfkA [b3916]

10. Phosphogluconate dehydrogenase, EC 1.1.1.351, 1.1.1.44
   6-Phospho-D-gluconate + NADP+ -> CO2 + NADPH + D-Ribulose 5-phosphate  (cytosol)
   Genes: gnd [b2029]

11. Ribulose 5-phosphate 3-epimerase, EC 5.1.3.1
   D-Ribulose 5-phosphate <-> D-Xylulose 5-phosphate  (cytosol)
   Genes: rpe [b3386]

12. Ribose-5-phosphate isomerase, EC 5.3.1.6
   Alpha-D-Ribose 5-phosphate <-> D-Ribulose 5-phosphate  (cytosol)
   Genes: rpiA [b2914] or rpiB [b4090]

Subsystem: Pentose phosphate pathway